Propanoate metabolism in Bifidobacterium bifidum NCIMB 41171
Subsystem of AGORA2 Bifidobacterium bifidum NCIMB 41171, a genome-scale metabolic model of Bifidobacterium bifidum NCIMB 41171, version 2.01. It holds 3 reactions and 3 genes.

- 2-Oxobutanoate + CoA → Formate + Propanoyl-CoA in the cytosol. 2-Oxobutanoate formate lyase (EC 2.3.1.54), encoded by 398513.5.peg.660.
- phosphate + Propanoyl-CoA → CoA + Propanoyl phosphate in the cytosol. Phosphate acetyltransferase (EC 2.3.1.8), encoded by 398513.5.peg.205.
- ADP + Propanoyl phosphate ⇌ ATP + Propionate in the cytosol. Propionate kinase (EC 2.7.2.1), encoded by 398513.5.peg.204.

Genes: 398513.5.peg.660, 398513.5.peg.204, 398513.5.peg.205